Mismatch repair - Idiomarina sp. OT37-5b
KEGG pathway idt03430
Organism: Idiomarina sp. OT37-5b (Prokaryotes > Bacteria > other Gammaproteobacteria > Idiomarina)
Derived from the reference map by orthology, which does not show that the pathway is active here.
Only part of this genome's gene assignments is listed here.
Class: Genetic Information Processing > Replication and repair

DNA mismatch repair (MMR) is a highly conserved biological pathway that plays a key role in maintaining genomic stability. MMR corrects DNA mismatches generated during DNA replication, thereby preventing mutations from becoming permanent in dividing cells. MMR also suppresses homologous recombination and was recently shown to play a role in DNA damage signaling. Defects in MMR are associated with genome-wide instability, predisposition to certain types of cancer including HNPCC, resistance to certain chemotherapeutic agents, and abnormalities in meiosis and sterility in mammalian systems. The Escherichia coli MMR pathway has been extensively studied and is well characterized. In E. coli, the mismatch-activated MutS-MutL-ATP complex licenses MutH to incise the nearest unmethylated GATC sequence. UvrD and an exonuclease generate a gap. This gap is filled by pol III and DNA ligase. The GATC sites are then methylated by Dam. Several human MMR proteins have been identified based on their homology to E. coli MMR proteins. These include human homologs of MutS and MutL. Although E. coli MutS and MutL proteins are homodimers, human MutS and MutL homologs are heterodimers. The role of hemimethylated dGATC sites as a signal for strand discrimination is not conserved from E. coli to human. Human MMR is presumed to be nick-directed in vivo, and is thought to discriminate daughter and template strands using a strand-specific nick.

## Genes
- C5610_06590: exodeoxyribonuclease I [K01141; EC 3.1.11.1]
- ligA (C5610_08430): DNA ligase [K01972; EC 6.5.1.2]
- C5610_08365: DNA polymerase III subunit alpha [K02337; EC 2.7.7.7]
- C5610_00010: DNA polymerase III subunit beta [K02338; EC 2.7.7.7]
- C5610_09720: DNA polymerase III subunit chi [K02339; EC 2.7.7.7]
- holA (C5610_04130): DNA polymerase III subunit delta [K02340; EC 2.7.7.7]
- C5610_06415: DNA polymerase III subunit delta' [K02341; EC 2.7.7.7]
- C5610_02735: 3'-5' exonuclease [K02342; EC 2.7.7.7]
- C5610_07065: DNA polymerase III subunit epsilon [K02342; EC 2.7.7.7]
- C5610_08395: DNA polymerase III subunit epsilon [K02342; EC 2.7.7.7]
- C5610_09155: DNA polymerase III subunit gamma/tau [K02343; EC 2.7.7.7]
- mutS (C5610_05100): DNA mismatch repair protein MutS [K03555]
- C5610_02340: exodeoxyribonuclease VII large subunit [K03601; EC 3.1.11.6]
- C5610_11075: exodeoxyribonuclease VII small subunit [K03602; EC 3.1.11.6]
- C5610_13225: DNA helicase II [K03657; EC 5.6.2.4]
- C5610_12970: DNA adenine methylase [K06223; EC 2.1.1.72]
- recJ (C5610_04855): single-stranded-DNA-specific exonuclease [K07462; EC 3.1.-.-]
